One subsystem of Lactobacillus plantarum strain CIF17A5 (Tjmoutinho/Lactobacillus), a genome-scale metabolic model of Lactiplantibacillus plantarum: 4 reactions and 3 genes.
The model file names no subsystems; reactions are grouped by the subsystem or pathway that their identifiers have in BiGG, VMH, KEGG or MetaCyc, so a group may be only a fragment of its pathway.

1. beta-D-Galactosyl-1,4-beta-D-glucosylceramide galactohydrolase, EC 3.2.1.23
   H2O + LacCer <-> Galactose + Glucocerebroside  (cytosol)
   Genes: 1590_._343_._peg_._166

2. beta-D-Galactosyl-1,4-beta-D-glucosylceramide galactohydrolase, EC 3.2.1.23
   H2O + LacCer <-> beta D-Galactose + Glucocerebroside  (cytosol)
   Genes: 1590_._343_._peg_._166

3. Sphingomyelin cholinephosphohydrolase, EC 3.1.4.12
   H2O + Sphingomyelin <-> H+ + Ceramide + Phosphocholine  (cytosol)
   Genes: 1590_._343_._peg_._219

4. CDPcholine:sphingosine cholinephosphotransferase, EC 2.7.8.10
   CDPcholine + Sphingoid <-> CMP + H+ + Sphingosyl-phosphocholine  (cytosol)
   Genes: 1590_._343_._peg_._385

Genes: 1590_._343_._peg_._166, 1590_._343_._peg_._219, 1590_._343_._peg_._385

Subsystem: Sphingolipid metabolism